61648.5 (emmamglass/ProbioticsAndWomensHealth): Histidine metabolism
Organism: Kluyvera intermedia
17 reactions and 27 genes.
The model file names no subsystems; reactions are grouped by the subsystem or pathway that their identifiers have in BiGG, VMH, KEGG or MetaCyc, so a group may be only a fragment of its pathway.
The model names genes by KEGG entries, such as kin:AB182_10035. These are probably homologs, not this organism's own genes.

- 4-Imidazolone-5-propanoate + H2O → N-Formimino-L-glutamate in the cytosol. 4-imidazolone-5-propanoate amidohydrolase (EC 3.5.2.7), encoded by kin:AB182_10035 or phar:NCTC13077_00288.
- H2O + N-Formimino-L-glutamate ⇌ NH3 + N-Formyl-L-glutamate in the cytosol. N-Formimino-L-glutamate iminohydrolase (EC 3.5.3.13), encoded by mno:Mnod_1040 or kin:AB182_10045.
- N-Formyl-L-glutamate + H2O ⇌ L-Glutamate + Formate in the cytosol. N-Formyl-L-glutamate amidohydrolase (EC 3.5.1.68), encoded by kin:AB182_10030.
- imidazole acetol-phosphate + L-Glutamate ⇌ L-histidinol-phosphate + 2-Oxoglutarate in the cytosol. 5-Amino-2-oxopentanoate:2-oxoglutarate aminotransferase (EC 2.6.1.9), encoded by cku:UL82_00420 or kin:AB182_07995 or kin:AB182_10080.
- H2O + L-histidinol-phosphate → L-Histidinol + Phosphate in the cytosol. HISTIDPHOS-RXN (EC 3.1.3.15), encoded by kin:AB182_13825 or mety:MRY16398_18230 or cpaf:C6V80_07980.
- NAD + L-Histidinol ⇌ NADH + H+ + L-Histidinal in the cytosol. Histidinol dehydrogenase (EC 1.1.1.23), encoded by kin:AB182_08000 or bcv:Bcav_2396.
- L-Histidinal + H2O + NAD ⇌ NADH + 2 H+ + L-Histidine in the cytosol. Histidinal dehydrogenase (EC 1.1.1.23), encoded by kin:AB182_08000 or bcv:Bcav_2396.
- L-Histidine → Urocanate + NH3 in the cytosol. L-Histidine Ammonia-Lyase (Urocanate-Forming) (EC 4.3.1.3), encoded by kin:AB182_10070 or cof:FOZ74_06770.
- 4-Imidazolone-5-propanoate ⇌ H2O + Urocanate in the cytosol. 4,5-Dihydro-4-oxo-5-imidazolepropanoate hydro-lyase (EC 4.2.1.49), encoded by kin:AB182_10075.
- 3-Methylhistamine + H2O + O2 → Methylimidazoleacetaldehyde + NH3 + H2O2 in the cytosol. N-Methylhistamine:Oxygen Oxidoreductase (Deaminating) (Copper-Containing) (EC 1.4.3.4), encoded by gak:X907_2014.
- Imidazole acetaldehyde + H2O + NAD ⇌ 4-Imidazoleacetate + NADH + 2 H+ in the cytosol. Imidazole acetaldehyde:NAD+ oxidoreductase (EC 1.2.1.3), encoded by kin:AB182_11770 or sld:T261_0279.
- ATP + PRPP → PPi + H+ + Phosphoribosyl-ATP in the cytosol. Phosphoribosyladenosine Triphosphate:Pyrophosphate Phosphoribosyltransferase (EC 2.4.2.17), encoded by mety:MRY16398_18260.
- Phosphoribosyl-ATP + H2O → Phosphoribosyl-AMP + PPi + 2 H+ in the cytosol. Phosphoribosyl-Atp Pyrophosphatase (EC 3.6.1.31), encoded by vff:VITFI_CDS0187 or mety:MRY16398_18190.
- H2O + Phosphoribosyl-AMP ⇌ phosphoribosylformiminoaicar-phosphate in the cytosol. 1-(5-phospho-D-ribosyl)-AMP 1,6-hydrolase (EC 3.5.4.19), encoded by vff:VITFI_CDS0187 or mety:MRY16398_18190.
- phosphoribosylformiminoaicar-phosphate ⇌ phosphoribulosylformimino-AICAR-phosphate in the cytosol. 1-(5-Phosphoribosyl)-5-[(5-Phosphoribosylamino)Methylideneamino]Imidazole-4-Carboxamide Ketol-Isomerase (EC 5.3.1.16), encoded by cbae:COR50_10460 or kin:AB182_07980.
- L-Glutamine + phosphoribulosylformimino-AICAR-phosphate → D-erythro-imidazol-glycerol-phosphate + L-Glutamate + H+ + AICAR in the cytosol. GLUTAMIDOTRANS-RXN (EC 2.4.2.-, 4.1.3.-, 4.3.2.10), encoded by kin:AB182_07975 or kin:AB182_07985 or rsy:RSUY_05230.
- D-erythro-imidazol-glycerol-phosphate → H2O + imidazole acetol-phosphate in the cytosol. D-erythro-1-(Imidazol-4-yl)glycerol 3-phosphate hydro-lyase (EC 4.2.1.19), encoded by mety:MRY16398_18230.

Genes: vff:VITFI_CDS0187, mety:MRY16398_18190, kin:AB182_10035, phar:NCTC13077_00288, cbae:COR50_10460, kin:AB182_07980, cku:UL82_00420, kin:AB182_07995, kin:AB182_10080, kin:AB182_10070, cof:FOZ74_06770, kin:AB182_10030, gak:X907_2014, kin:AB182_13825, mety:MRY16398_18230, cpaf:C6V80_07980, kin:AB182_07975, kin:AB182_07985, rsy:RSUY_05230, kin:AB182_11770, sld:T261_0279, kin:AB182_10075, kin:AB182_08000, bcv:Bcav_2396, mety:MRY16398_18260, mno:Mnod_1040, kin:AB182_10045